Pyrimidine synthesis in Odoribacter laneus YIT 12061
Subsystem of AGORA 1.03 Odoribacter laneus YIT 12061, a genome-scale metabolic model of Odoribacter laneus YIT 12061. It holds 24 reactions and 15 genes.

reaction | equation | compartment | EC | gene rule | PMID
CBPS: Carbamoyl-Phosphate Synthase (Glutamine-Hydrolysing) | 2 ATP + L-glutamine + Water + Bicarbonate -> 2 ADP + Carbamoyl phosphate + L-glutamate(1-) + 2 proton + hydrogenphosphate | cytosol | 6.3.5.5 | 742817.3.peg.2607 or 742817.3.peg.2608 | -
ASPCT: aspartate carbamoyltransferase | L-aspartate(1-) + Carbamoyl phosphate -> N-Carbamoyl-L-aspartate + proton + hydrogenphosphate | cytosol | 2.1.3.2 | 742817.3.peg.2668 | -
DHORTS: Dihydroorotase | (S)-dihydroorotate + Water <-> N-Carbamoyl-L-aspartate + proton | cytosol | 3.5.2.3 | 742817.3.peg.2147 | -
CTPS2: CTP Synthase (Glutamine) | ATP + L-glutamine + Water + UTP -> ADP + CTP + L-glutamate(1-) + 2 proton + hydrogenphosphate | cytosol | 6.3.4.2 | 742817.3.peg.1986 | -
DHORD2: dihydoorotic acid dehydrogenase (quinone8) | (S)-dihydroorotate + Ubiquinone-8 -> Orotate + Ubiquinol-8 | cytosol | - | 742817.3.peg.1011 or 742817.3.peg.1012 | -
OROTPT: Orotidine-5-phosphate pyrophosphate phosphoribosyltransferase | Orotate + 5-Phospho-alpha-D-ribose 1-diphosphate -> Orotidine 5-phosphate + Diphosphate | cytosol | - | 742817.3.peg.1735 | -
OMPDC: Orotidine-5-Phosphate Decarboxylase | proton + Orotidine 5-phosphate -> carbon dioxide + UMP | cytosol | 4.1.1.23 | 742817.3.peg.2205 | -
DHORD5: dihydroorotic acid (menaquinone-8) | (S)-dihydroorotate + Menaquinone 8 -> Menaquinol 8 + Orotate | cytosol | - | 742817.3.peg.1011 or 742817.3.peg.1012 | -
TMDK2: thymidine kinase GTPThymidine | GTP + Thymidine -> dTMP + GDP + proton | cytosol | - | - | -
URIK1: Uridine Kinase (ATP:Uridine) | ATP + Uridine -> ADP + proton + UMP | cytosol | 2.7.1.213, 2.7.1.48 | g.27487.CDS.2356 or g.27487.CDS.3212 | -
URIK10: cytidine kinase (dCTP:Cytidine) | Cytidine + dCTP -> CMP + dCDP + proton | cytosol | - | g.27487.CDS.2356 | -
URIK11: cytidine kinase (dUTP:Cytidine) | Cytidine + dUTP -> CMP + dUDP + proton | cytosol | - | g.27487.CDS.2356 | -
URIK12: cytidine kinase (dATP:Cytidine) | Cytidine + dATP -> CMP + dADP + proton | cytosol | - | g.27487.CDS.2356 | -
URIK13: cytidine kinase (dGTP:Cytidine) | Cytidine + dGTP -> CMP + dGDP + proton | cytosol | - | g.27487.CDS.2356 | -
URIK14: cytidine kinase (dTTP:Cytidine) | Cytidine + dTTP -> CMP + dTDP + proton | cytosol | - | g.27487.CDS.2356 | -
URIK2: uridine kinase (GTP:Uridine) | GTP + Uridine -> GDP + proton + UMP | cytosol | 2.7.1.48 | g.27487.CDS.2356 or g.27487.CDS.3212 | -
URIK3: Urik3 | ITP(3-) + Uridine -> proton + IDP(3-) + UMP | cytosol | 2.7.1.48 | g.27487.CDS.2356 or g.27487.CDS.3212 | -
URIK4: uridine kinase (UTP:Uridine) | Uridine + UTP -> proton + UDP + UMP | cytosol | - | g.27487.CDS.2356 | -
URIK5: uridine kinase (dCTP:Uridine) | dCTP + Uridine -> dCDP + proton + UMP | cytosol | - | g.27487.CDS.2356 | -
URIK6: uridine kinase (dUTP:Uridine) | dUTP + Uridine -> dUDP + proton + UMP | cytosol | - | g.27487.CDS.2356 | -
URIK7: uridine kinase (dATP:Uridine) | dATP + Uridine -> dADP + proton + UMP | cytosol | - | g.27487.CDS.2356 | -
URIK8: uridine kinase (dGTP:Uridine) | dGTP + Uridine -> dGDP + proton + UMP | cytosol | - | g.27487.CDS.2356 | -
URIK9: uridine kinase (dTTP:Uridine) | dTTP + Uridine -> dTDP + proton + UMP | cytosol | - | g.27487.CDS.2356 | -
YUMPS: yUMP synthetase | alpha-D-Ribose 5-phosphate + uracil <-> Water + Pseudouridine 5-phosphate | cytosol | - | (g.27487.CDS.884 and g.27487.CDS.2354) or (g.27487.CDS.10 and unknown genes and g.27487.CDS.1999 and unknown genes | -

Genes: 742817.3.peg.2668, 742817.3.peg.2607, 742817.3.peg.2608, 742817.3.peg.1986, 742817.3.peg.1011, 742817.3.peg.1012, 742817.3.peg.2147, 742817.3.peg.2205, 742817.3.peg.1735, g.27487.CDS.2356, g.27487.CDS.3212, g.27487.CDS.884, g.27487.CDS.2354, g.27487.CDS.10, g.27487.CDS.1999